61646.0 (lanl/friendlyNets): Glycerolipid metabolism
Organism: Lelliottia amnigena
5 reactions and 8 genes.
The model file names no subsystems; reactions are grouped by the subsystem or pathway that their identifiers have in BiGG, VMH, KEGG or MetaCyc, so a group may be only a fragment of its pathway.

1. glycerol:NAD+ 2-oxidoreductase (rxn00762_c0), EC 1.1.1.6
   NAD + Glycerol <=> Glycerone + NADH + H+  (cytosol)
   Genes: QXZ19985.1

2. ATP:glycerone phosphotransferase (rxn00744_c0), EC 2.7.1.29
   ATP + Glycerone => ADP + H+ + Glycerone-phosphate  (cytosol)
   Genes: QXZ20347.1

3. ATP:glycerol 3-phosphotransferase (rxn00615_c0), EC 2.7.1.30
   ATP + Glycerol => ADP + H+ + Glycerol-3-phosphate  (cytosol)
   Genes: QXZ19969.1

4. Glycerol:NAD+ oxidoreductase (rxn00763_c0), EC 1.1.1.-, 1.1.1.1, 1.1.1.21
   NAD + Glycerol <=> NADH + H+ + D-Glyceraldehyde  (cytosol)
   Genes: QXZ17631.1 or QXZ18176.1 or QXZ20348.1 or QXZ19735.1

5. D-Glyceraldehyde:NAD+ oxidoreductase (rxn01286_c0), EC 1.2.1.3
   H2O + NAD + D-Glyceraldehyde => NADH + 2 H+ + Glycerate  (cytosol)
   Genes: QXZ21236.1